SRR9206076.asm1 (Gibbons-Lab/2021_microbiome_course_data): Butanoate metabolism
Organism: an organism or community that the file does not name
17 reactions and 15 genes.
The model file names no subsystems; reactions are grouped by the subsystem or pathway that their identifiers have in BiGG, VMH, KEGG or MetaCyc, so a group may be only a fragment of its pathway.

1. AAAN
   Acetaldehyde + Acetyl-CoA + H+ + NADH <-> S-acetoin + CoA + NAD+  (cytosol)
   Genes: k141_188_30 and k141_322_72

2. Alcohol dehydrogenase (butanol) NADP depnedent (ALCD4y), EC 1.1.1.-, 1.1.1.1, 1.1.1.188, 1.1.1.2, 1.1.1.21
   Butanol + NADP+ -> Butanal + H+ + NADPH  (cytosol)
   Genes: k141_14_22
   KEGG R03545; MetaNetX MNXR95729

3. Butanol synthase (BTS), EC 1.1.1.-
   Butanal + H+ + NADH <-> 1-Butanol + NAD+  (cytosol)
   Genes: k141_114_67 or k141_125_78 or k141_14_22
   Rhea 33199, 33200; KEGG R03544; MetaNetX MNXR95728

4. Butanol synthase (NADPH) (BTS_nadph), EC 1.1.1.-, 1.1.1.1, 1.1.1.188, 1.1.1.2, 1.1.1.21
   Butanal + H+ + NADPH -> 1-Butanol + NADP+  (cytosol)
   Genes: k141_14_22
   KEGG R03545; MetaNetX MNXR95729

5. 3-HYDROXYBUTYRATE-DEHYDROGENASE-RXN (BDH), EC 1.1.1.30
   (R)-3-Hydroxybutanoate + NAD+ <-> Acetoacetate + H+ + NADH  (cytosol)
   Genes: k141_299_19
   Rhea 20521, 20522; KEGG R01361; MetaNetX MNXR96232

6. R R  butanediol dehydrogenase (BTDD_RR), EC 1.1.1.4
   R R 2 3 Butanediol + NAD+ <-> R Acetoin + H+ + NADH  (cytosol)
   Genes: k141_423_4 or k141_85_82
   MetaNetX MNXR96327

7. Acetoin dehydrogenase (ACTD), EC 1.1.1.303
   R Acetoin + NAD+ -> Diacetyl + H+ + NADH  (cytosol)
   Genes: k141_299_19
   Rhea 22900, 22901; KEGG R02855; MetaNetX MNXR95419

8. ACTD_1
   Diacetyl + NADH + H+ -> R Acetoin + NAD+  (cytosol)
   Genes: k141_14_26

9. Acetoin dehydrogenase (ACTDa)
   R Acetoin + NADP+ -> Diacetyl + H+ + NADPH  (cytosol)
   Genes: k141_299_19
   KEGG R02856; MetaNetX MNXR95421

10. SAOR
   Diacetyl + NADH + H+ -> S-acetoin + NAD+  (cytosol)
   Genes: k141_14_26

11. Butyrate kinase (BUTKr), EC 2.7.2.7
   ATP + Butyrate (n-C4:0) <-> ADP + Butanoyl phosphate  (cytosol)
   Genes: k141_105_39
   MetaNetX MNXR96349

12. Phosphate butyryltransferase (PBUTT), EC 2.3.1.19
   Butanoyl-CoA + Phosphate <-> Butanoyl phosphate + CoA  (cytosol)
   Genes: k141_105_38 or k141_85_11
   Rhea 20892, 20893; KEGG R01174; MetaNetX MNXR102390

13. HCO3 equilibration reaction (HCO3E), EC 4.2.1.1
   CO2 + H2O <-> H+ + Bicarbonate  (cytosol)
   Genes: k141_322_67 or k141_399_22 (can also be spontaneous)
   Rhea 10748, 10749; KEGG R00132, R10092; MetaNetX MNXR100482

14. T2ECR
   Crotonoyl-CoA + H+ + NADPH -> Butanoyl-CoA + NADP+  (cytosol)
   Genes: k141_318_3

15. BNOCA
   Butanoyl-CoA + H+ + NADPH -> Butanal + CoA + NADP+  (cytosol)
   Genes: k141_14_22

16. Butyryl-coA reductase (NADH) (BTCOARx), EC 1.2.1.10, 1.2.1.57, 1.2.1.87
   Butanoyl-CoA + H+ + NADH -> Butanal + CoA + NAD+  (cytosol)
   Genes: k141_14_22
   Rhea 22968, 22969; KEGG R01172; MetaNetX MNXR96320

17. VACOAI_2
   4 H+ + Vinylacetyl-CoA <-> Crotonyl-CoA  (cytosol)

Genes: k141_188_30, k141_322_72, k141_299_19, k141_14_26, k141_14_22, k141_423_4, k141_85_82, k141_114_67, k141_125_78, k141_105_39, k141_322_67, k141_399_22, k141_105_38, k141_85_11, k141_318_3